One subsystem of GCA_010120595.1 (dienerlab/2026_strain_course), a genome-scale metabolic model of an organism or community that the file does not name: 19 reactions and 8 genes.

- NAD + Glycerol <-> H+ + NADH + D-Glyceraldehyde in the cytosol. Glycerol:NAD+ oxidoreductase (EC 1.1.1.21), encoded by CP038020_1_1921.
- NADP + (2R)-2,3-dihydroxy-3-methylbutanoate <-> H+ + NADPH + (2S)-2-hydroxy-2-methyl-3-oxobutanoate in the cytosol. (R)-2,3-Dihydroxy-3-methylbutanoate:NADP+ oxidoreductase (isomerizing) (EC 1.1.1.86), encoded by CP038020_1_242.
- TPP + (2S)-2-hydroxy-2-methyl-3-oxobutanoate <-> Pyruvate + 2-Hydroxyethyl-ThPP in the cytosol. (S)-2-Acetolactate pyruvate-lyase (carboxylating) (EC 2.2.1.6), encoded by CP038020_1_1518 or CP038020_1_244.
- H+ + 2 Pyruvate -> CO2 + ALCTT in the cytosol. pyruvate:pyruvate acetaldehydetransferase (decarboxylating) (EC 2.2.1.6), encoded by CP038020_1_1518 or CP038020_1_244.
- ALCTT + TPP <-> Pyruvate + 2-Hydroxyethyl-ThPP in the cytosol. 2-Acetolactate pyruvate-lyase (carboxylating) (EC 2.2.1.6), encoded by CP038020_1_1518 or CP038020_1_244.
- H+ + Pyruvate + TPP -> CO2 + 2-Hydroxyethyl-ThPP in the cytosol. pyruvate:thiamin diphosphate acetaldehydetransferase (decarboxylating) (EC 2.2.1.6), encoded by (CP038020_1_1518 or CP038020_1_244) and CP038020_1_1610 and CP038020_1_1611.
- 2-Hydroxyethyl-ThPP + 2-Oxobutyrate <-> TPP + 2-Aceto-2-hydroxybutanoate in the cytosol. (S)-2-Aceto-2-hydroxybutanoate pyruvate-lyase (carboxylating) (EC 2.2.1.6), encoded by CP038020_1_1518 or CP038020_1_244.
- 2-Aceto-2-hydroxybutanoate <-> (R)-3-Hydroxy-3-methyl-2-oxopentanoate in the cytosol. (S)-2-Aceto-2-hydroxybutanoate:NADP+ oxidoreductase (isomerizing) (EC 1.1.1.86), encoded by CP038020_1_242.
- NADP + 2,3-Dihydroxy-3-methylvalerate <-> H+ + NADPH + (R)-3-Hydroxy-3-methyl-2-oxopentanoate in the cytosol. (R)-2,3-Dihydroxy-3-methylpentanoate:NADP+ oxidoreductase (isomerizing) (EC 1.1.1.86), encoded by CP038020_1_242.
- H+ + NADPH + 2-Aceto-2-hydroxybutanoate <-> NADP + 2,3-Dihydroxy-3-methylvalerate in the cytosol. ketol-acid reductoisomerase (2-Acetolactate) (EC 1.1.1.86), encoded by CP038020_1_242.
- 2,3-Dihydroxy-3-methylvalerate -> H2O + 3MOP in the cytosol. (R)-2,3-Dihydroxy-3-methylpentanoate hydro-lyase (EC 4.2.1.9), encoded by CP038020_1_2172 or CP038020_1_245.
- 2,3-Dihydroxy-3-methylvalerate -> H2O + (R)-2-Oxo-3-methylpentanoate in the cytosol. dihydroxy-acid dehydratase (2,3-dihydroxy-3-methylpentanoate) (EC 4.2.1.9), encoded by CP038020_1_2172 or CP038020_1_245.
- H+ + Pyruvate + 2-Oxobutyrate -> CO2 + 2-Aceto-2-hydroxybutanoate in the cytosol. pyruvate:2-oxobutanoate acetaldehydetransferase (decarboxylating) (EC 2.2.1.6), encoded by CP038020_1_1518 or CP038020_1_244.
- H+ + 2 Pyruvate -> CO2 + (2S)-2-hydroxy-2-methyl-3-oxobutanoate in the cytosol. pyruvate:pyruvate acetaldehydetransferase (decarboxylating) (EC 2.2.1.6), encoded by CP038020_1_1518 or CP038020_1_244.
- (2S)-2-hydroxy-2-methyl-3-oxobutanoate <-> 2-Oxo-3-hydroxyisovalerate in the cytosol. (S)-2-Acetolactate methylmutase (EC 1.1.1.86), encoded by CP038020_1_242.
- NADP + 2,3-Dihydroxy-isovalerate <-> H+ + NADPH + 2-Oxo-3-hydroxyisovalerate in the cytosol. (R)-2,3-Dihydroxy-3-methylbutanoate:NADP+ oxidoreductase (isomerizing) (EC 1.1.1.86), encoded by CP038020_1_242.
- H+ + ALCTT + NADPH -> NADP + 2,3-Dihydroxy-isovalerate in the cytosol. 2,3-Dihydroxy-3-methylbutanoate:NADP+ oxidoreductase (isomerizing) (EC 1.1.1.86), encoded by CP038020_1_242.
- 2,3-Dihydroxy-isovalerate -> H2O + 3-Methyl-2-oxobutanoate in the cytosol. 2,3-Dihydroxy-3-methylbutanoate hydro-lyase (EC 4.2.1.9), encoded by CP038020_1_2172 or CP038020_1_245.
- (2R)-2,3-dihydroxy-3-methylbutanoate -> H2O + 3-Methyl-2-oxobutanoate in the cytosol. (R)-2,3-Dihydroxy-3-methylbutanoate hydro-lyase (EC 4.2.1.9), encoded by CP038020_1_2172 or CP038020_1_245.

Subsystem: pyruvate fermentation to isobutanol (engineered)